Cardiolipin Biosynthesis CL(14:0/22:5(7Z,10Z,13Z,16Z,19Z)/18:1(9Z)/14:0) (SMP0299219, PW304862)

Organism: Mus musculus
Category: Metabolite Pathway / Metabolic
Propagated by homology from PW222885

Summary
Cardiolipin (CL) is an important component of the inner mitochondrial membrane where it constitutes about 20% of the total lipid composition. It is essential for the optimal function of numerous enzymes that are involved in mitochondrial energy metabolism (Wikipedia). Cardiolipin biosynthesis occurs mainly in the mitochondria, but there also exists an alternative synthesis route for CDP-diacylglycerol that takes place in the endoplasmic reticulum. This second route may supplement this pathway. All membrane-localized enzymes are coloured dark green in the image. First, dihydroxyacetone phosphate (or glycerone phosphate) from glycolysis is used by the cytosolic enzyme glycerol-3-phosphate dehydrogenase [NAD(+)] to synthesize sn-glycerol 3-phosphate. Second, the mitochondrial outer membrane enzyme glycerol-3-phosphate acyltransferase esterifies an acyl-group to the sn-1 position of sn-glycerol 3-phosphate to form 1-acyl-sn-glycerol 3-phosphate (lysophosphatidic acid or LPA). Third, the enzyme 1-acyl-sn-glycerol-3-phosphate acyltransferase converts LPA into phosphatidic acid (PA or 1,2-diacyl-sn-glycerol 3-phosphate) by esterifying an acyl-group to the sn-2 position of the glycerol backbone. PA is then transferred to the inner mitochondrial membrane to continue cardiolipin synthesis. Fourth, magnesium-dependent phosphatidate cytidylyltransferase catalyzes the conversion of PA into CDP-diacylglycerol. Fifth, CDP-diacylglycerol--glycerol-3-phosphate 3-phosphatidyltransferase synthesizes phosphatidylglycerophosphate (PGP). Sixth, phosphatidylglycerophosphatase and protein-tyrosine phosphatase dephosphorylates PGP to form phosphatidylglycerol (PG). Last, cardiolipin synthase catalyzes the synthesis of cardiolipin by transferring a phosphatidyl group from a second CDP-diacylglycerol to PG. It requires a divalent metal cation cofactor.

Reactions among these elements
1. Dihydroxyacetone phosphate + NADH => Glycerol 3-phosphate + NAD; catalysed by Glycerol-3-phosphate dehydrogenase [NAD(+)], cytoplasmic (Gpd1)
2. CDP-DG(14:0/18:1(9Z)) + Glycerol 3-phosphate => PGP(14:0/18:1(9Z)) + Cytidine monophosphate; catalysed by CDP-diacylglycerol--glycerol-3-phosphate 3-phosphatidyltransferase, mitochondrial
3. Tetradecanoyl-CoA  + Glycerol 3-phosphate => Coenzyme A + LysoPA(14:0/0:0); catalysed by Glycerol-3-phosphate acyltransferase (Gpam), glycerol-3-phosphate acyltransferase
4. LysoPA(14:0/0:0) + Oleoyl-CoA => Coenzyme A + PA(14:0/18:1(9Z)); catalysed by 1-Acyl-sn-glycerol-3-phosphate acyltransferase epsilon

Proteins
Glycerol-3-phosphate dehydrogenase [NAD(+)], cytoplasmic (Gpd1, P13707); Glycerol-3-phosphate dehydrogenase [NAD(+)], cytoplasmic (Gpd1, Q5DTS5); 1-Acyl-sn-glycerol-3-phosphate acyltransferase epsilon (Agpat5, Q9D1E8); 1-acyl-sn-glycerol-3-phosphate acyltransferase epsilon (Agpat5, Q8CGN6); Phosphatidate cytidylyltransferase 2 (Cds2, Q99L43); Phosphatidate cytidylyltransferase 2 (Cds2, Q6NSU1); CDP-diacylglycerol--glycerol-3-phosphate 3-phosphatidyltransferase, mitochondrial (Pgs1, Q8BHF7); CDP-diacylglycerol--glycerol-3-phosphate 3-phosphatidyltransferase, mitochondrial (Pgs1, Q8R4R7); Phosphatidylglycerophosphatase and protein-tyrosine phosphatase 1 (Ptpmt1, Q66GT5); Phosphatidylglycerophosphatase and protein-tyrosine phosphatase 1 (Ptpmt1, Q9D622); Glycerol-3-phosphate acyltransferase; Cardiolipin synthase

Genes in the diagram
Gpam, Crls1

Metabolites
CDP-DG(14:0/18:1(9Z)); Coenzyme A; Cytidine monophosphate; Cytidine triphosphate; Dihydroxyacetone phosphate; Glycerol 3-phosphate; Hydrogen Ion; LysoPA(14:0/0:0); NAD; NADH; Oleoyl-CoA; PA(14:0/18:1(9Z)); PG(16:0/16:0); PGP(14:0/18:1(9Z)); Phosphate; Pyrophosphate; Tetradecanoyl-CoA ; Water

References
PMID 3027100, PMID 3755721, PMID 3015943, PMID 1721057, PMID 16682971, PMID 16141072